2702.105 (emmamglass/bacterialvaginosis_interactions): Taurine and hypotaurine metabolism
Organism: Gardnerella vaginalis
3 reactions and 2 genes.
The model file names no subsystems; reactions are grouped by the subsystem or pathway that their identifiers have in BiGG, VMH, KEGG or MetaCyc, so a group may be only a fragment of its pathway.
The model names genes by KEGG entries, such as gvg:HMPREF0421_20574. These are probably homologs, not this organism's own genes.

reaction | equation | compartment | EC | gene rule | PMID
rxn34299_c: Acetate Kinase (Ec:2.7.2.1) | Acetate + ATP ⇌ Acetylphosphate + ADP | cytosol | 2.7.2.1, 2.7.2.15 | gvg:HMPREF0421_20574 | -
rxn34298_c: Acetyl-Coa:Phosphate Acetyltransferase | Phosphate + Acetyl-CoA ⇌ CoA + Acetylphosphate | cytosol | 2.3.1.8 | gvg:HMPREF0421_20575 | -
rxn01785_c: Cysteamine:oxygen oxidoreductase | Cysteamine + O2 ⇌ Hypotaurine + H+ | cytosol | 1.13.11.19 | - | -